Pathway: Taurine and hypotaurine metabolism - Aeromonas veronii TH0426
KEGG pathway avo00430
Organism: Aeromonas veronii TH0426 (Prokaryotes > Bacteria > other Gammaproteobacteria > Aeromonas)
Derived from the reference map by orthology, which does not show that the pathway is active here.
Class: Metabolism > Metabolism of other amino acids

Phosphate acetyltransferase-acetate kinase pathway, acetyl-CoA => acetate (module M00579, complete in this genome)
1) Acetyl-CoA <=> Acetyl phosphate. Acetyl-CoA + Orthophosphate <=> CoA + Acetyl phosphate (R00230, EC 2.3.1.8). Catalysed by phosphate acetyltransferase: AMS64_19575.
2) Acetyl phosphate <=> Acetate. ATP + Acetate <=> ADP + Acetyl phosphate (R00315, EC 2.7.2.1). Catalysed by acetate kinase: AMS64_05080, AMS64_19570.

Further reactions
  L-Cysteate => Taurine. L-Cysteate <=> Taurine + CO2 (R01682, EC 4.1.1.15). Catalysed by glutamate decarboxylase: AMS64_05520.
  L-Glutamate => 2-Oxoglutarate. L-Glutamate + NAD+ + H2O <=> 2-Oxoglutarate + Ammonia + NADH + H+ (R00243, EC 1.4.1.2). Catalysed by glutamate dehydrogenase: AMS64_09530.
  Taurine => 5-L-Glutamyl-taurine. (5-L-Glutamyl)-peptide + Taurine <=> Peptide + 5-L-Glutamyl-taurine (R01687, EC 2.3.2.2). Catalysed by gamma-glutamyltranspeptidase / glutathione hydrolase: AMS64_17105.
  L-Alanine <=> Pyruvate. L-Alanine + NAD+ + H2O <=> Pyruvate + Ammonia + NADH + H+ (R00396, EC 1.4.1.1). Catalysed by alanine dehydrogenase: AMS64_11150.
  3-Sulfino-L-alanine => Hypotaurine. 3-Sulfino-L-alanine <=> Hypotaurine + CO2 (R02466, EC 4.1.1.15). Catalysed by glutamate decarboxylase: AMS64_05520.

Compounds on the reference map, across all species
Pyruvate; Acetyl-CoA; L-Glutamate; 2-Oxoglutarate; Acetate; L-Alanine; Acetaldehyde; Sulfite; L-Cysteine; Acetyl phosphate; Taurine; L-Cysteate; Hypotaurine; Sulfoacetaldehyde; 3-Sulfino-L-alanine; Cysteamine; Taurocyamine; N-Phosphotaurocyamine; Taurocholate; 2-Hydroxyethanesulfonate; 5-L-Glutamyl-taurine; Aminoacetaldehyde; Sulfoacetate; Sulfoacetyl-CoA

Modules complete in this genome
  Phosphate acetyltransferase-acetate kinase pathway, acetyl-CoA => acetate (M00579)

Related pathways
  Cysteine and methionine metabolism; Cyanoamino acid metabolism; Glutathione metabolism; Pyruvate metabolism; Sulfur metabolism
